Pathway: Biosynthesis of nucleotide sugars - Mucilaginibacter gotjawali
KEGG pathway mgot01250
Organism: Mucilaginibacter gotjawali (Prokaryotes > Bacteria > Bacteroidota > Mucilaginibacter)
Derived from the reference map by orthology, which does not show that the pathway is active here.
Class: Pathway map

## CMP-KDO biosynthesis, ribulose-5P => CMP-KDO (module M00063, complete in this genome)
Step 1: D-Ribulose 5-phosphate => D-Arabinose 5-phosphate. D-Arabinose 5-phosphate <=> D-Ribulose 5-phosphate (R01530, EC 5.3.1.13). Catalysed by arabinose-5-phosphate isomerase: kpsF (MgSA37_02822).
Step 2: D-Arabinose 5-phosphate => 3-Deoxy-D-manno-octulosonate 8-phosphate. 3-Deoxy-D-manno-octulosonate 8-phosphate + Orthophosphate <=> Phosphoenolpyruvate + D-Arabinose 5-phosphate + H2O (R03254, EC 2.5.1.55). Catalysed by 2-dehydro-3-deoxyphosphooctonate aldolase (KDO 8-P synthase): kdsA (MgSA37_02823).
Step 3: 3-Deoxy-D-manno-octulosonate 8-phosphate => 3-Deoxy-D-manno-octulosonate. 3-Deoxy-D-manno-octulosonate 8-phosphate + H2O <=> 3-Deoxy-D-manno-octulosonate + Orthophosphate (R03350, EC 3.1.3.45). Catalysed by 3-deoxy-D-manno-octulosonate 8-phosphate phosphatase (KDO 8-P phosphatase): kdsC (MgSA37_01795).
Step 4: 3-Deoxy-D-manno-octulosonate => CMP-3-deoxy-D-manno-octulosonate. CTP + 3-Deoxy-D-manno-octulosonate <=> Diphosphate + CMP-3-deoxy-D-manno-octulosonate (R03351, EC 2.7.7.38). Catalysed by 3-deoxy-manno-octulosonate cytidylyltransferase (CMP-KDO synthetase): kpsU (MgSA37_03402).

## dTDP-L-Rha biosynthesis, Glc-1P => dTDP-L-Rha (module M00793, complete in this genome)
Step 1: D-Glucose 1-phosphate => dTDP-glucose. dTTP + D-Glucose 1-phosphate <=> Diphosphate + dTDP-glucose (R02328, EC 2.7.7.24). Catalysed by glucose-1-phosphate thymidylyltransferase: rmlA (MgSA37_03550).
Step 2: dTDP-glucose => dTDP-4-oxo-6-deoxy-D-glucose. dTDP-glucose <=> dTDP-4-oxo-6-deoxy-D-glucose + H2O (R06513, EC 4.2.1.46). Catalysed by dTDP-glucose 4,6-dehydratase: MgSA37_00527, rfbB (MgSA37_03573).
Step 3: dTDP-4-oxo-6-deoxy-D-glucose <=> dTDP-4-dehydro-beta-L-rhamnose (R06514, EC 5.1.3.13). Catalysed by dTDP-4-dehydrorhamnose 3,5-epimerase: rfbC (MgSA37_03572).
Step 4: dTDP-4-dehydro-beta-L-rhamnose => dTDP-L-rhamnose. dTDP-L-rhamnose + NADP+ <=> dTDP-4-dehydro-beta-L-rhamnose + NADPH + H+ (R02777, EC 1.1.1.133). Catalysed by dTDP-4-dehydrorhamnose reductase: rmlD (MgSA37_03551).

## UDP-GalNAcA biosynthesis, UDP-GlcNAc => UDP-GalNAcA (module M01036, complete in this genome)
Step 1: UDP-N-acetyl-alpha-D-glucosamine => UDP-N-acetyl-2-amino-2-deoxy-D-glucuronate. UDP-N-acetyl-alpha-D-glucosamine + 2 NAD+ + H2O <=> UDP-N-acetyl-2-amino-2-deoxy-D-glucuronate + 2 NADH + 2 H+ (R00421, EC 1.1.1.136). Catalysed by UDP-N-acetyl-D-glucosamine/UDP-N-acetyl-D-galactosamine dehydrogenase: wbpA_1 (MgSA37_02533), wbpA_2 (MgSA37_03593).
Step 2: UDP-N-acetyl-2-amino-2-deoxy-D-glucuronate <=> UDP-N-acetyl-D-galactosaminuronic acid (R08706, EC 5.1.3.45). Catalysed by UDP-N-acetylglucosamine/UDP-N-acetyl-alpha-D-glucosaminouronate 4-epimerase: MgSA37_02532.
Step 3: From the substrate of step 1: UDP-N-acetyl-alpha-D-glucosamine <=> UDP-N-acetyl-D-galactosamine (R00418, EC 5.1.3.7). Catalysed by UDP-N-acetylglucosamine/UDP-N-acetyl-alpha-D-glucosaminouronate 4-epimerase: MgSA37_02532.
Step 4: UDP-N-acetyl-D-galactosamine => UDP-N-acetyl-D-galactosaminuronic acid. UDP-N-acetyl-D-galactosamine + 2 NAD+ + H2O <=> UDP-N-acetyl-D-galactosaminuronic acid + 2 NADH + 2 H+ (R06894, EC 1.1.1.-). Catalysed by UDP-N-acetyl-D-glucosamine/UDP-N-acetyl-D-galactosamine dehydrogenase: wbpA_1, wbpA_2.

## GDP-Man biosynthesis, Fru-6P => GDP-Man (module M01000, complete in this genome)
Step 1: D-Fructose 6-phosphate <=> D-Mannose 6-phosphate. D-Mannose 6-phosphate <=> D-Fructose 6-phosphate (R00772, EC 5.3.1.8). Catalysed by mannose-6-phosphate isomerase: yvyI (MgSA37_01086), gmuF (MgSA37_03660).
Step 2: D-Mannose 6-phosphate <=> D-Mannose 1-phosphate (R01818, EC 5.4.2.8). Catalysed by phosphomannomutase: algC_1 (MgSA37_03465), algC_2 (MgSA37_03746).
Step 3: D-Mannose 1-phosphate => GDP-mannose. GTP + D-Mannose 1-phosphate <=> Diphosphate + GDP-mannose (R00885, EC 2.7.7.13). Catalysed by mannose-1-phosphate guanylyltransferase: algA (MgSA37_02674).

## GDP-L-Fuc biosynthesis, GDP-Man => GDP-L-Fuc (module M01016, complete in this genome)
Step 1: GDP-mannose => GDP-4-dehydro-6-deoxy-D-mannose. GDP-mannose <=> GDP-4-dehydro-6-deoxy-D-mannose + H2O (R00888, EC 4.2.1.47). Catalysed by GDPmannose 4,6-dehydratase: gmd_1 (MgSA37_03571), gmd_2 (MgSA37_03577), gmd_3 (MgSA37_04350).
Step 2: GDP-4-dehydro-6-deoxy-D-mannose => GDP-L-fucose. GDP-L-fucose + NADP+ <=> GDP-4-dehydro-6-deoxy-D-mannose + NADPH + H+ (R05692, EC 1.1.1.271). Catalysed by GDP-L-fucose synthase: fcl (MgSA37_03574).

## ADP-LDmanHep biosynthesis, sedoheptulose-7P => ADP-LDmanHep (module M00064, partly present)
Step 1: Sedoheptulose 7-phosphate <=> D-glycero-beta-D-manno-Heptose 7-phosphate (R05645, EC 5.3.1.28). Catalysed by D-sedoheptulose 7-phosphate isomerase: gmhA1 (MgSA37_03424).
Step 2: D-glycero-beta-D-manno-Heptose 7-phosphate => D-glycero-beta-D-manno-Heptose 1,7-bisphosphate. Reaction R05646. No gene is listed for this step.
Step 3: D-glycero-beta-D-manno-Heptose 1,7-bisphosphate => D-glycero-beta-D-manno-Heptose 1-phosphate. D-glycero-beta-D-manno-Heptose 1,7-bisphosphate + H2O <=> D-glycero-beta-D-manno-Heptose 1-phosphate + Orthophosphate (R05647, EC 3.1.3.82). Catalysed by D-glycero-D-manno-heptose 1,7-bisphosphate phosphatase: gmhB (MgSA37_02410).
Step 4: D-glycero-beta-D-manno-Heptose 1-phosphate => ADP-D-glycero-beta-D-manno-heptose. ATP + D-glycero-beta-D-manno-Heptose 1-phosphate <=> Diphosphate + ADP-D-glycero-beta-D-manno-heptose (R05644, EC 2.7.7.70). Catalysed by D-glycero-beta-D-manno-heptose 1-phosphate adenylyltransferase: hldE (MgSA37_03425).
Step 5: ADP-D-glycero-beta-D-manno-heptose => ADP-L-glycero-beta-D-manno-heptose. Reaction R05176. No gene is listed for this step.

## UDP-Glc biosynthesis, Glc => UDP-Glc (module M00549, partly present)
Step 1: alpha-D-Glucose => alpha-D-Glucose 6-phosphate. ATP + alpha-D-Glucose <=> ADP + alpha-D-Glucose 6-phosphate (R01786, EC 2.7.1.2). Catalysed by glucokinase: glcK (MgSA37_03178).
Step 2: alpha-D-Glucose 6-phosphate => D-Glucose 1-phosphate. D-Glucose 1-phosphate <=> alpha-D-Glucose 6-phosphate (R00959, EC 5.4.2.2). Catalysed by phosphoglucomutase: pgcA (MgSA37_01690).
Step 3: D-Glucose 1-phosphate => UDP-glucose. Reaction R00289. No gene is listed for this step.

## GDP-DDmanHep biosynthesis, sedoheptulose-7P => GDP-DDmanHep (module M01028, partly present)
Step 1: Sedoheptulose 7-phosphate <=> D-glycero-alpha-D-manno-Heptose 7-phosphate (R09769, EC 5.3.1.28). Catalysed by D-sedoheptulose 7-phosphate isomerase: gmhA1.
Step 2: D-glycero-alpha-D-manno-Heptose 7-phosphate => D-glycero-alpha-D-manno-Heptose 1,7-bisphosphate. Reaction R09770. No gene is listed for this step.
Step 3: D-glycero-alpha-D-manno-Heptose 1,7-bisphosphate => D-glycero-alpha-D-manno-Heptose 1-phosphate. D-glycero-alpha-D-manno-Heptose 1,7-bisphosphate + H2O <=> D-glycero-alpha-D-manno-Heptose 1-phosphate + Orthophosphate (R09771, EC 3.1.3.83). Catalysed by D-glycero-D-manno-heptose 1,7-bisphosphate phosphatase: gmhB.
Step 4: D-glycero-alpha-D-manno-Heptose 1-phosphate => GDP-D-glycero-alpha-D-manno-heptose. Reaction R09772. No gene is listed for this step.

## Further reactions
  UDP-N-acetyl-alpha-D-glucosamine => UDP-N-acetyl-3-(1-carboxyvinyl)-D-glucosamine. Phosphoenolpyruvate + UDP-N-acetyl-alpha-D-glucosamine <=> UDP-N-acetyl-3-(1-carboxyvinyl)-D-glucosamine + Orthophosphate (R00660, EC 2.5.1.7). Catalysed by UDP-N-acetylglucosamine 1-carboxyvinyltransferase: murA (MgSA37_03347).
  UDP-N-acetyl-3-(1-carboxyvinyl)-D-glucosamine => UDP-N-acetylmuramate. UDP-N-acetylmuramate + NAD+ <=> UDP-N-acetyl-3-(1-carboxyvinyl)-D-glucosamine + NADH + H+ (R03191, EC 1.3.1.98). Catalysed by UDP-N-acetylmuramate dehydrogenase: murB (MgSA37_00700).
  UDP-N-acetyl-3-(1-carboxyvinyl)-D-glucosamine => UDP-N-acetylmuramate. UDP-N-acetylmuramate + NADP+ <=> UDP-N-acetyl-3-(1-carboxyvinyl)-D-glucosamine + NADPH + H+ (R03192, EC 1.3.1.98). Catalysed by UDP-N-acetylmuramate dehydrogenase: murB.
  UDP-glucose => UDP-glucuronate. UDP-glucose + H2O + 2 NAD+ <=> UDP-glucuronate + 2 NADH + 2 H+ (R00286, EC 1.1.1.22). Catalysed by UDPglucose 6-dehydrogenase: tuaD (MgSA37_00526).
  alpha-D-Galactose => alpha-D-Galactose 1-phosphate. ATP + alpha-D-Galactose <=> ADP + alpha-D-Galactose 1-phosphate (R01092, EC 2.7.1.6). Catalysed by galactokinase: galK (MgSA37_01857).
  UDP-glucose <=> UDP-alpha-D-galactose (R00291, EC 5.1.3.2). Catalysed by UDP-glucose 4-epimerase: lnpD (MgSA37_00528), galE (MgSA37_03741).
  dTDP-6-deoxy-beta-L-talose <=> dTDP-L-rhamnose (R10279, EC 5.1.3.25). Catalysed by dTDP-L-rhamnose 4-epimerase: wbiB (MgSA37_03944).

## Modules complete in this genome
  CMP-KDO biosynthesis, ribulose-5P => CMP-KDO (M00063)
  dTDP-L-Rha biosynthesis, Glc-1P => dTDP-L-Rha (M00793)
  GDP-L-Fuc biosynthesis, GDP-Man => GDP-L-Fuc (M01016)
  UDP-GalNAcA biosynthesis, UDP-GlcNAc => UDP-GalNAcA (M01036)
  GDP-Man biosynthesis, Fru-6P => GDP-Man (M01000)
